# Metabolic pathways - Macadamia integrifolia (macadamia nut) (part 8 of 14)
KEGG pathway ming01100
Organism: Macadamia integrifolia (macadamia nut) (Eukaryotes > Plants > Eudicots > Protea family)
Derived from the reference map by orthology, which does not show that the pathway is active here.

Further reactions
- (GlcNAc)4 (Man)3 (Asn)1 <=> (GlcNAc)5 (Man)3 (Asn)1. UDP-N-acetyl-D-glucosamine + G00015 <=> UDP + G00019 (R05986, EC 2.4.1.144). Catalysed by beta-1,4-mannosyl-glycoprotein beta-1,4-N-acetylglucosaminyltransferase: 122069356, 122077556, 122078021, 122078186.
- Heparan sulfate <=> (GlcA)2 (GlcN)1 (GlcNAc)1 (LIdoA)1 (S)4. Heparan sulfate + H2O <=> Heparan sulfate + G13034 (R07811, EC 3.2.1.166). Catalysed by heparanase: 122079887, 122083645, 122090927, 122090928.
- (GlcA)2 (GlcNAc)2 (S)2 <=> (GlcA)2 (GlcNAc)1 (S)2. G13038 + H2O <=> G13039 + N-Acetyl-D-glucosamine (R07816, EC 3.2.1.50). Catalysed by alpha-N-acetylglucosaminidase: 122071439.
- 5-Carboxy-2-pentenoyl-CoA <=> (3S)-3-Hydroxyadipyl-CoA. 5-Carboxy-2-pentenoyl-CoA + H2O <=> (3S)-3-Hydroxyadipyl-CoA (R06942, EC 4.2.1.17). Catalysed by enoyl-CoA hydratase: 122091086.
- (3S)-3-Hydroxyadipyl-CoA <=> 3-Oxoadipyl-CoA. (3S)-3-Hydroxyadipyl-CoA + NAD+ <=> 3-Oxoadipyl-CoA + NADH + H+ (R06941, EC 1.1.1.157). Catalysed by 3-hydroxybutyryl-CoA dehydrogenase: 122093925.
- 3,4-Dihydroxy-L-phenylalanine <=> 4,5-seco-Dopa. 3,4-Dihydroxy-L-phenylalanine + Oxygen <=> 4,5-seco-Dopa (R08836, EC 1.13.11.-). Catalysed by 4,5-DOPA dioxygenase extradiol: 122094713.
- Morphinone <=> Morphine. Morphine + NADP+ <=> Morphinone + NADPH + H+ (R03592, EC 1.1.1.247). Catalysed by codeinone reductase: 122080318.
- (2S,3R)-3-Hydroxybutane-1,2,3-tricarboxylate <=> Succinate. (2S,3R)-3-Hydroxybutane-1,2,3-tricarboxylate <=> Pyruvate + Succinate (R00409, EC 4.1.3.30). Catalysed by isocitrate/methylisocitrate lyase: 122078992, 122078993.
- Oxaloacetate <=> Phosphoenolpyruvate. ATP + Oxaloacetate <=> ADP + Phosphoenolpyruvate + CO2 (R00341, EC 4.1.1.49). Catalysed by phosphoenolpyruvate carboxykinase (ATP): 122084957, 122088894, 122090034.
- N-Acetyl-L-citrulline <=> L-Citrulline. N-Acetyl-L-citrulline + H2O <=> Acetate + L-Citrulline (R09107, EC 3.5.1.16). Catalysed by acetylornithine deacetylase: 122069294, 122073147.
- Indoleglycerol phosphate <=> Indole. Indoleglycerol phosphate <=> Indole + D-Glyceraldehyde 3-phosphate (R02340, EC 4.2.1.20). Catalysed by tryptophan synthase alpha chain: 122061071, 122061598; tryptophan synthase beta chain: 122059418, 122069197, 122078511; tryptophan synthase beta chain: 122081208.
- Acetate <=> Acetyl-CoA. ATP + Acetate + CoA <=> AMP + Diphosphate + Acetyl-CoA (R00235, EC 6.2.1.1). Catalysed by acetyl-CoA synthetase: 122076586; acetate/butyrate---CoA ligase: 122058458.
- 5,10-Methylenetetrahydrofolate <=> 5-Methyltetrahydrofolate. 5-Methyltetrahydrofolate + NAD+ <=> 5,10-Methylenetetrahydrofolate + NADH + H+ (R07168, EC 1.5.1.54). Catalysed by methylenetetrahydrofolate reductase (NADH): 122066536, 122089196.
- 2-Oxo-3-hydroxy-4-phosphobutanoate <=> O-Phospho-4-hydroxy-L-threonine. O-Phospho-4-hydroxy-L-threonine + 2-Oxoglutarate <=> 2-Oxo-3-hydroxy-4-phosphobutanoate + L-Glutamate (R05085, EC 2.6.1.52). Catalysed by phosphoserine aminotransferase: 122087626.
- Pyridoxine phosphate <=> Pyridoxal phosphate. Pyridoxine phosphate + Oxygen <=> Hydrogen peroxide + Pyridoxal phosphate (R00278, EC 1.4.3.5). Catalysed by pyridoxamine 5'-phosphate oxidase: 122084518.
- D-Glyceraldehyde 3-phosphate <=> 3-Phospho-D-glycerate. D-Glyceraldehyde 3-phosphate + NADP+ + H2O <=> 3-Phospho-D-glycerate + NADPH + H+ (R01058, EC 1.2.1.9). Catalysed by glyceraldehyde-3-phosphate dehydrogenase (NADP+): 122082681, 122086655.
- 2-trans,6-trans-Farnesal <=> Farnesoic acid. 2-trans,6-trans-Farnesal + NAD+ + H2O <=> Farnesoic acid + NADH + H+ (R08146, EC 1.2.1.3). Catalysed by aldehyde dehydrogenase (NAD+): 122076916, 122078894, 122079037, 122080229, 122083827, 122090817, 122091587, 122091898.
- Carbamoyl phosphate <=> N-Carbamoyl-L-aspartate. Carbamoyl phosphate + L-Aspartate <=> Orthophosphate + N-Carbamoyl-L-aspartate (R01397, EC 2.1.3.2). Catalysed by aspartate carbamoyltransferase catalytic subunit: 122081824.
- N-Carbamoyl-L-aspartate <=> (S)-Dihydroorotate. (S)-Dihydroorotate + H2O <=> N-Carbamoyl-L-aspartate (R01993, EC 3.5.2.3). Catalysed by dihydroorotase: 122094427.
- (S)-Dihydroorotate <=> Orotate. (S)-Dihydroorotate + Quinone <=> Orotate + Hydroquinone (R01868, EC 1.3.5.2). Catalysed by dihydroorotate dehydrogenase: 122076971, 122086685.
- Orotate + 5-Phospho-alpha-D-ribose 1-diphosphate <=> Orotidine 5'-phosphate. Orotidine 5'-phosphate + Diphosphate <=> Orotate + 5-Phospho-alpha-D-ribose 1-diphosphate (R01870, EC 2.4.2.10). Catalysed by uridine monophosphate synthetase: 122072802, 122087478.
- Orotidine 5'-phosphate <=> UMP. Orotidine 5'-phosphate <=> UMP + CO2 (R00965, EC 4.1.1.23). Catalysed by uridine monophosphate synthetase: 122072802, 122087478.
- Starch <=> Maltodextrin. Starch + n H2O <=> (n+1) Maltodextrin (R11261, EC 3.2.1.68). Catalysed by isoamylase: 122063331, 122076429, 122091333.
- L-Threonine <=> 2-Oxobutanoate. L-Threonine <=> 2-Oxobutanoate + Ammonia (R00996, EC 4.3.1.19). Catalysed by threonine dehydratase: 122058420.
- L-Tyrosine <=> Tyramine. L-Tyrosine <=> Tyramine + CO2 (R00736, EC 4.1.1.28). Catalysed by aromatic-L-amino-acid/L-tryptophan decarboxylase: 122060463, 122064110, 122067500, 122089879.
- (2R)-3-Sulfolactate <=> 3-Sulfopyruvate. (2R)-3-Sulfolactate + NAD+ <=> 3-Sulfopyruvate + NADH + H+ (R07136, EC 1.1.1.37). Catalysed by malate dehydrogenase: 122081728, 122086045, 122088862; malate dehydrogenase: 122059616, 122059681, 122071089, 122084660, 122089263, 122092708.
- L-Tyrosine <=> N-Hydroxy-L-tyrosine. L-Tyrosine + Oxygen + [Reduced NADPH---hemoprotein reductase] <=> N-Hydroxy-L-tyrosine + [Oxidized NADPH---hemoprotein reductase] + H2O (R00730, EC 1.14.14.36). Catalysed by tyrosine N-monooxygenase: 122082619.
- N-Hydroxy-L-tyrosine <=> N,N-Dihydroxy-L-tyrosine. N-Hydroxy-L-tyrosine + Oxygen + [Reduced NADPH---hemoprotein reductase] <=> N,N-Dihydroxy-L-tyrosine + [Oxidized NADPH---hemoprotein reductase] + H2O (R04460, EC 1.14.14.36). Catalysed by tyrosine N-monooxygenase: 122082619.
- N,N-Dihydroxy-L-tyrosine <=> (E)-4-Hydroxyphenylacetaldoxime. N,N-Dihydroxy-L-tyrosine <=> (E)-4-Hydroxyphenylacetaldehyde oxime + CO2 + H2O (R07190, EC 1.14.14.36). Catalysed by tyrosine N-monooxygenase: 122082619.
- O-Phospho-L-homoserine <=> L-Threonine. O-Phospho-L-homoserine + H2O <=> L-Threonine + Orthophosphate (R01466, EC 4.2.3.1). Catalysed by threonine synthase: 122068654, 122083143.
- (S)-Norcoclaurine <=> (S)-Coclaurine. S-Adenosyl-L-methionine + (S)-Norcoclaurine <=> S-Adenosyl-L-homocysteine + (S)-Coclaurine (R05123, EC 2.1.1.128). Catalysed by (RS)-norcoclaurine 6-O-methyltransferase: 122063497, 122065300, 122065301.
- 3'-Hydroxy-N-methyl-(S)-coclaurine <=> (S)-Reticuline. S-Adenosyl-L-methionine + 3'-Hydroxy-N-methyl-(S)-coclaurine <=> S-Adenosyl-L-homocysteine + (S)-Reticuline + H+ (R03832, EC 2.1.1.116). Catalysed by 3'-hydroxy-N-methyl-(S)-coclaurine 4'-O-methyltransferase: 122065299, 122065307.
- 8-Amino-7-(carboxyamino)nonanoate <=> Dethiobiotin. 8-Amino-7-(carboxyamino)nonanoate + ATP <=> Dethiobiotin + ADP + Orthophosphate (R12934, EC 6.3.3.3). Catalysed by bifunctional dethiobiotin synthetase / spermidine---8-amino-7-oxononanoate transaminase: 122070994.
- N-Acetyl-alpha-D-galactosamine 1-phosphate <=> UDP-N-acetyl-D-galactosamine. UTP + N-Acetyl-alpha-D-galactosamine 1-phosphate <=> Diphosphate + UDP-N-acetyl-D-galactosamine (R10183, EC 2.7.7.83). Catalysed by UDP-N-acetylglucosamine/UDP-N-acetylgalactosamine diphosphorylase: 122059625, 122094102.
- Testosterone <=> Dihydrotestosterone. Dihydrotestosterone + NADP+ <=> Testosterone + NADPH + H+ (R02497, EC 1.3.1.22). Catalysed by 3-oxo-5-alpha-steroid 4-dehydrogenase 3 / polyprenol reductase: 122084962.
- 1D-myo-Inositol 1,3,4,5-tetrakisphosphate <=> 1D-myo-Inositol 1,3,4-trisphosphate. 1D-myo-Inositol 1,3,4,5-tetrakisphosphate + H2O <=> 1D-myo-Inositol 1,3,4-trisphosphate + Orthophosphate (R03430, EC 3.1.3.56). Catalysed by type I inositol polyphosphate 5-phosphatase IP5P1/2: 122059110, 122087128.
- 1D-myo-Inositol 1,3,4-trisphosphate <=> D-myo-Inositol 3,4-bisphosphate. 1D-myo-Inositol 1,3,4-trisphosphate + H2O <=> D-myo-Inositol 3,4-bisphosphate + Orthophosphate (R03427, EC 3.1.3.57). Catalysed by 3'(2'), 5'-bisphosphate nucleotidase / inositol polyphosphate 1-phosphatase: 122062507.
- 1D-myo-Inositol 3-phosphate <=> myo-Inositol. 1D-myo-Inositol 3-phosphate + H2O <=> myo-Inositol + Orthophosphate (R01187, EC 3.1.3.25). Catalysed by myo-inositol-1(or 4)-monophosphatase: 122093842; inositol-phosphate phosphatase / L-galactose 1-phosphate phosphatase: 122093141; inositol-phosphate phosphatase / L-galactose 1-phosphate phosphatase / histidinol-phosphatase: 122072599, 122091979.
- L-Arginine <=> Agmatine. L-Arginine <=> Agmatine + CO2 (R00566, EC 4.1.1.19). Catalysed by arginine decarboxylase: 122061789, 122084087.
- N4-Acetylaminobutanal <=> 4-Acetamidobutanoate. N4-Acetylaminobutanal + NAD+ + H2O <=> 4-Acetamidobutanoate + NADH + H+ (R05050, EC 1.2.1.3). Catalysed by aldehyde dehydrogenase (NAD+): 122076916, 122078894, 122079037, 122080229, 122083827, 122090817, 122091587, 122091898; aldehyde dehydrogenase family 7 member A1: 122090163.
- 5-Hydroxy-L-tryptophan <=> Serotonin. 5-Hydroxy-L-tryptophan <=> Serotonin + CO2 (R02701, EC 4.1.1.28). Catalysed by aromatic-L-amino-acid/L-tryptophan decarboxylase: 122060463, 122064110, 122067500, 122089879.
- 3,4-Dihydroxy-L-phenylalanine <=> Dopamine. 3,4-Dihydroxy-L-phenylalanine <=> Dopamine + CO2 (R02080, EC 4.1.1.28). Catalysed by aromatic-L-amino-acid/L-tryptophan decarboxylase: 122060463, 122064110, 122067500, 122089879.
- Adenylyl sulfate <=> 3'-Phosphoadenylyl sulfate. ATP + Adenylyl sulfate <=> ADP + 3'-Phosphoadenylyl sulfate (R00509, EC 2.7.1.25). Catalysed by adenylylsulfate kinase: 122062039, 122074533; 3'-phosphoadenosine 5'-phosphosulfate synthase: 122069173, 122088510, 122091870.
- 2,5-Dioxopentanoate <=> 2-Oxoglutarate. 2,5-Dioxopentanoate + NADP+ + H2O <=> 2-Oxoglutarate + NADPH + H+ (R00264, EC 1.2.1.3). Catalysed by aldehyde dehydrogenase (NAD+): 122076916, 122078894, 122079037, 122080229, 122083827, 122090817, 122091587, 122091898.
- GMP <=> Guanosine. GMP + H2O <=> Guanosine + Orthophosphate (R01227, EC 3.1.3.5). Catalysed by 5'/3'-nucleotidase: 122066912, 122067486, 122071913, 122083550, 122091824.
- Canthaxanthin <=> Phoenicoxanthin. Canthaxanthin + 2 Reduced ferredoxin + H+ + Oxygen <=> Phoenicoxanthin + 2 Oxidized ferredoxin + H2O (R07568, EC 1.14.15.24). Catalysed by beta-carotene 3-hydroxylase: 122057800, 122075784.
- Phoenicoxanthin <=> Astaxanthin. Phoenicoxanthin + 2 Reduced ferredoxin + H+ + Oxygen <=> Astaxanthin + 2 Oxidized ferredoxin + H2O (R07572, EC 1.14.15.24). Catalysed by beta-carotene 3-hydroxylase: 122057800, 122075784.
- L-Arogenate <=> L-Tyrosine. L-Arogenate + NADP+ <=> L-Tyrosine + CO2 + NADPH + H+ (R00733, EC 1.3.1.78). Catalysed by arogenate dehydrogenase (NADP+), plant: 122057600, 122058481, 122059402, 122066903, 122081462.
- alpha-D-Glucose 6-phosphate <=> D-Glucose 1-phosphate. D-Glucose 1-phosphate <=> alpha-D-Glucose 6-phosphate (R00959, EC 5.4.2.2). Catalysed by phosphoglucomutase: 122077124, 122079760, 122082489.
- Phosphatidyl-N-methylethanolamine <=> Phosphatidyl-N-dimethylethanolamine. S-Adenosyl-L-methionine + Phosphatidyl-N-methylethanolamine <=> S-Adenosyl-L-homocysteine + Phosphatidyl-N-dimethylethanolamine (R03424, EC 2.1.1.71). Catalysed by phosphatidyl-N-methylethanolamine N-methyltransferase: 122085045.
- Phosphatidyl-N-dimethylethanolamine <=> Phosphatidylcholine. S-Adenosyl-L-methionine + Phosphatidyl-N-dimethylethanolamine <=> S-Adenosyl-L-homocysteine + Phosphatidylcholine (R01320, EC 2.1.1.71). Catalysed by phosphatidyl-N-methylethanolamine N-methyltransferase: 122085045.
- L-Glutamate 5-semialdehyde <=> L-Glutamate. L-Glutamate 5-semialdehyde + NADP+ + H2O <=> L-Glutamate + NADPH + H+ (R13148, EC 1.2.1.88). Catalysed by 1-pyrroline-5-carboxylate dehydrogenase: 122077551.
- N-Acetyl-D-glucosamine <=> N-Acetyl-D-glucosamine 6-phosphate. ATP + N-Acetyl-D-glucosamine <=> ADP + N-Acetyl-D-glucosamine 6-phosphate (R01201, EC 2.7.1.59). Catalysed by N-acetylglucosamine kinase: 122077778.
- D-Mannose <=> D-Mannose 6-phosphate. ATP + D-Mannose <=> ADP + D-Mannose 6-phosphate (R01326, EC 2.7.1.1). Catalysed by hexokinase: 122061862, 122062382, 122071888, 122075131, 122085002, 122089321.
- Lactosylceramide <=> Globotriaosylceramide. UDP-D-galactose + Lactosylceramide <=> UDP + Globotriaosylceramide (R05960, EC 2.4.1.228). Catalysed by lactosylceramide 4-alpha-galactosyltransferase: 122092467, 122093560.
- UDP-glucuronate <=> UDP-D-galacturonate (R01385, EC 5.1.3.6). Catalysed by UDP-glucuronate 4-epimerase: 122066541, 122079148, 122080694, 122082751, 122090129, 122092425.
- Hexadecanoic acid <=> Palmitoyl-CoA. ATP + Hexadecanoic acid + CoA <=> AMP + Palmitoyl-CoA + Diphosphate (R01280, EC 6.2.1.3). Catalysed by long-chain-fatty-acid---CoA ligase: 122061799, 122064539, 122068712, 122074473, 122081164, 122082389, 122091422, 122094040.
- Ubiquinone + NADH + H+ => Ubiquinol + NAD+. Ubiquinone + NADH + H+ + 4 H+ <=> Ubiquinol + NAD+ + 4 H+ (R11945, EC 7.1.1.2). Catalysed by NADH-ubiquinone oxidoreductase chain 1: 122071019, 122089809; NADH-ubiquinone oxidoreductase chain 2: 122081814; NADH-ubiquinone oxidoreductase chain 3: 122088858; NADH-ubiquinone oxidoreductase chain 4: 122081646; NADH-ubiquinone oxidoreductase chain 5: 122071015; NADH-ubiquinone oxidoreductase chain 6: 122081643, 122086277; NADH dehydrogenase (ubiquinone) Fe-S protein 1: 122058794; NADH dehydrogenase (ubiquinone) Fe-S protein 2: 122067077; NADH dehydrogenase (ubiquinone) Fe-S protein 3: 122071020; NADH dehydrogenase (ubiquinone) Fe-S protein 7: 122087324; NADH dehydrogenase (ubiquinone) Fe-S protein 8: 122059743; NADH dehydrogenase (ubiquinone) flavoprotein 1: 122073913; NADH dehydrogenase (ubiquinone) flavoprotein 2: 122061354, 122091839; NAD(P)H-quinone oxidoreductase subunit 1: ndhA (20832764); NAD(P)H-quinone oxidoreductase subunit 2: ndhB (20832747), ndhB (20832773); NAD(P)H-quinone oxidoreductase subunit 3: ndhC (20832700); NAD(P)H-quinone oxidoreductase subunit 4: ndhD (20832759); NAD(P)H-quinone oxidoreductase subunit 4L: ndhE (20832761); NAD(P)H-quinone oxidoreductase subunit 5: ndhF (20832755); NAD(P)H-quinone oxidoreductase subunit 6: ndhG (20832762); NAD(P)H-quinone oxidoreductase subunit H: ndhH (20832765); NAD(P)H-quinone oxidoreductase subunit I: ndhI (20832763); NAD(P)H-quinone oxidoreductase subunit J: ndhJ (20832698); NAD(P)H-quinone oxidoreductase subunit K: ndhK (20832699).
- Ubiquinone + Succinate <=> Ubiquinol + Fumarate (R13223, EC 1.3.5.1). Catalysed by succinate dehydrogenase (ubiquinone) flavoprotein subunit: 122073838; succinate dehydrogenase (ubiquinone) iron-sulfur subunit: 122074322, 122077402.
- D-Ribose 5-phosphate <=> 5-Phospho-alpha-D-ribose 1-diphosphate. ATP + D-Ribose 5-phosphate <=> AMP + 5-Phospho-alpha-D-ribose 1-diphosphate (R01049, EC 2.7.6.1). Catalysed by ribose-phosphate pyrophosphokinase: 122058204, 122060044.
- (Glc)3 (GlcNAc)2 (Man)9 (PP-Dol)1 + Protein asparagine <=> Dolichyl diphosphate + (Glc)3 (GlcNAc)2 (Man)9 (Asn)1. Protein asparagine + G00008 <=> Dolichyl diphosphate + G00009 (R05976, EC 2.4.99.18). Catalysed by dolichyl-diphosphooligosaccharide---protein glycosyltransferase subunit 4: 122078037, 122086066; dolichyl-diphosphooligosaccharide---protein glycosyltransferase: 122063062, 122086356; dolichyl-diphosphooligosaccharide---protein glycosyltransferase subunit 1 (ribophorin I): 122058062, 122074826; dolichyl-diphosphooligosaccharide---protein glycosyltransferase subunit 2 (ribophorin II): 122081954; dolichyl-diphosphooligosaccharide---protein glycosyltransferase subunit DAD1/OST2: 122076692, 122088288; dolichyl-diphosphooligosaccharide---protein glycosyltransferase subunit DDOST/WBP1: 122074812, 122088983.
- ADP + Orthophosphate <=> ATP + H2O. ATP + H2O <=> ADP + Orthophosphate (R00086, EC 3.6.1.15, 3.6.1.5). Catalysed by apyrase: 122068820, 122086959; nucleoside-triphosphatase: 122071312; apyrase: 122063590, 122081959.
- Plastoquinol + Oxidized plastocyanin => Plastoquinone + Reduced plastocyanin. Plastoquinol + 2 Oxidized plastocyanin + 2 H+ <=> Plastoquinone + 2 Reduced plastocyanin + 4 H+ (R03817, EC 7.1.1.6). Catalysed by cytochrome b6-f complex iron-sulfur subunit: 122059215.
- Plastoquinone + H2O => Plastoquinol + Oxygen. 2 H2O + 2 Plastoquinone + 4 hn <=> Oxygen + 2 Plastoquinol (R09503, EC 1.10.3.9). Catalysed by photosystem II P680 reaction center D1 protein: psbA (20832658); photosystem II P680 reaction center D2 protein: psbD (20832683).
- Reduced plastocyanin + Oxidized ferredoxin => Oxidized plastocyanin + Reduced ferredoxin. Reduced plastocyanin + Oxidized ferredoxin + hn <=> Oxidized plastocyanin + Reduced ferredoxin (R09542, EC 1.97.1.12). Catalysed by photosystem I P700 chlorophyll a apoprotein A1: psaA (20832691); photosystem I P700 chlorophyll a apoprotein A2: psaB (20832690); photosystem I iron-sulfur center: psaC (20832760).
- D-Ribose 5-phosphate + D-Glyceraldehyde 3-phosphate + L-Glutamine <=> Pyridoxal phosphate. D-Ribose 5-phosphate + D-Glyceraldehyde 3-phosphate + L-Glutamine <=> Pyridoxal phosphate + L-Glutamate + 3 H2O + Orthophosphate (R10089, EC 4.3.3.6). Catalysed by pyridoxal 5'-phosphate synthase pdxS subunit: 122058401, 122062409, 122091832; pyridoxal 5'-phosphate synthase pdxT subunit: 122085842.
- L-Lysine <=> N6-(L-1,3-Dicarboxypropyl)-L-lysine. N6-(L-1,3-Dicarboxypropyl)-L-lysine + NADP+ + H2O <=> L-Lysine + 2-Oxoglutarate + NADPH + H+ (R00716, EC 1.5.1.8). Catalysed by alpha-aminoadipic semialdehyde synthase: 122066726.
- N6-(L-1,3-Dicarboxypropyl)-L-lysine <=> L-2-Aminoadipate 6-semialdehyde. N6-(L-1,3-Dicarboxypropyl)-L-lysine + NAD+ + H2O <=> L-Glutamate + L-2-Aminoadipate 6-semialdehyde + NADH + H+ (R02313, EC 1.5.1.9). Catalysed by alpha-aminoadipic semialdehyde synthase: 122066726.
- L-2-Aminoadipate 6-semialdehyde <=> L-2-Aminoadipate. L-2-Aminoadipate 6-semialdehyde + NAD+ + H2O <=> L-2-Aminoadipate + NADH + H+ (R03102, EC 1.2.1.31). Catalysed by aldehyde dehydrogenase family 7 member A1: 122090163.
- L-2-Aminoadipate 6-semialdehyde <=> L-2-Aminoadipate. L-2-Aminoadipate 6-semialdehyde + NADP+ + H2O <=> L-2-Aminoadipate + NADPH + H+ (R03103, EC 1.2.1.31). Catalysed by aldehyde dehydrogenase family 7 member A1: 122090163.
- 2-Oxoadipate <=> Glutaryl-CoA. 2-Oxoadipate + CoA + NAD+ <=> Glutaryl-CoA + CO2 + NADH + H+ (R01933, EC 1.2.1.-). Catalysed by dihydrolipoyl dehydrogenase: 122058121, 122063315, 122070667, 122091408; 2-oxoglutarate dehydrogenase E2 component (dihydrolipoamide succinyltransferase): 122056957, 122059646.
- Malonyl-[acyl-carrier protein] + Hexadecanoyl-[acp] <=> 3-Oxostearoyl-[acp]. Hexadecanoyl-[acp] + Malonyl-[acyl-carrier protein] <=> 3-Oxostearoyl-[acp] + Acyl-carrier protein + CO2 (R07762, EC 2.3.1.179). Catalysed by 3-oxoacyl-[acyl-carrier-protein] synthase II: 122058664, 122059485, 122059488, 122066752, 122081174, 122082019, 122083156, 122087973.
- 3-Oxostearoyl-[acp] <=> (3R)-3-Hydroxyoctadecanoyl-[acyl-carrier protein]. 3-Oxostearoyl-[acp] + NADPH + H+ <=> (3R)-3-Hydroxyoctadecanoyl-[acyl-carrier protein] + NADP+ (R07763, EC 1.1.1.100). Catalysed by 3-oxoacyl-[acyl-carrier protein] reductase: 122061346, 122061941, 122076268, 122087444.
- (3R)-3-Hydroxyoctadecanoyl-[acyl-carrier protein] <=> (2E)-Octadecenoyl-[acp]. (3R)-3-Hydroxyoctadecanoyl-[acyl-carrier protein] <=> (2E)-Octadecenoyl-[acp] + H2O (R07764, EC 2.3.1.-, 4.2.1.-). Catalysed by 3-hydroxyacyl-[acyl-carrier-protein] dehydratase: 122073281.
- (2E)-Octadecenoyl-[acp] <=> Octadecanoyl-[acyl-carrier protein]. (2E)-Octadecenoyl-[acp] + NADH + H+ <=> Octadecanoyl-[acyl-carrier protein] + NAD+ (R07765, EC 1.3.1.9). Catalysed by enoyl-[acyl-carrier protein] reductase I: 122062129, 122088454.
- Octadecanoyl-[acyl-carrier protein] <=> Octadecanoic acid. Octadecanoyl-[acyl-carrier protein] + H2O <=> Acyl-carrier protein + Octadecanoic acid (R08163, EC 3.1.2.14). Catalysed by fatty acyl-ACP thioesterase A: 122063453, 122066294, 122088148, 122088704, 122091468.
- Octanoyl-[acp] <=> Octanoic acid. Octanoyl-[acp] + H2O <=> Acyl-carrier protein + Octanoic acid (R08157, EC 3.1.2.21). Catalysed by fatty acyl-ACP thioesterase B: 122057040, 122057929, 122062163, 122075561, 122080762, 122080975, 122082115.
- Decanoyl-[acp] <=> Decanoic acid. Decanoyl-[acp] + H2O <=> Acyl-carrier protein + Decanoic acid (R08158, EC 3.1.2.21). Catalysed by fatty acyl-ACP thioesterase B: 122057040, 122057929, 122062163, 122075561, 122080762, 122080975, 122082115.
- Tetradecanoyl-[acp] <=> Tetradecanoic acid. Tetradecanoyl-[acp] + H2O <=> Acyl-carrier protein + Tetradecanoic acid (R08159, EC 3.1.2.14). Catalysed by fatty acyl-ACP thioesterase B: 122057040, 122057929, 122062163, 122075561, 122080762, 122080975, 122082115.
- Hexadecanoyl-[acp] <=> Hexadecanoic acid. Hexadecanoyl-[acp] + H2O <=> Acyl-carrier protein + Hexadecanoic acid (R01706, EC 3.1.2.14). Catalysed by fatty acyl-ACP thioesterase B: 122057040, 122057929, 122062163, 122075561, 122080762, 122080975, 122082115.
- Hexadecanoic acid <=> Palmitoyl-CoA. Palmitoyl-CoA + H2O <=> CoA + Hexadecanoic acid (R01274, EC 3.1.2.2, 3.1.2.22). Catalysed by acyl-coenzyme A thioesterase 1/2/4: 122086263; palmitoyl-protein thioesterase: 122081897, 122085140.
- Palmitoyl-CoA + Retinol <=> CoA + Retinyl palmitate (R02367, EC 2.3.1.76). Catalysed by diacylglycerol O-acyltransferase 1: 122061644.
- Retinol <=> Retinal. Retinol + NAD+ <=> Retinal + NADH + H+ (R02124, EC 1.1.1.1). Catalysed by S-(hydroxymethyl)glutathione dehydrogenase / alcohol dehydrogenase: 122057663, 122070139, 122081262, 122083106, 122083568, 122084601, 122085401, 122085878.
- Links beta-Carotene and Zeaxanthin. beta-Carotene + 4 Reduced ferredoxin + 2 H+ + 2 Oxygen <=> Zeaxanthin + 4 Oxidized ferredoxin + 2 H2O (R09747, EC 1.14.15.24). Catalysed by beta-carotene 3-hydroxylase: 122057800, 122075784.
- Links Retinol and Retinyl ester. Acyl-CoA + Retinol <=> CoA + Retinyl ester (R02366, EC 2.3.1.76). Catalysed by diacylglycerol O-acyltransferase 1: 122061644.
- 11-cis-Retinol <=> 11-cis-Retinyl palmitate. Palmitoyl-CoA + 11-cis-Retinol <=> CoA + 11-cis-Retinyl palmitate (R08381, EC 2.3.1.76). Catalysed by diacylglycerol O-acyltransferase 1: 122061644.
- Retinol <=> Retinal. Retinol + NADP+ <=> Retinal + NADPH + H+ (R08379, EC 1.1.1.300). Catalysed by dehydrogenase/reductase SDR family member 4: 122084573; retinol dehydrogenase 12: 122087099.
- Hexadecanoic acid <=> 16-Hydroxypalmitate. Hexadecanoic acid + [Reduced NADPH---hemoprotein reductase] + Oxygen <=> 16-Hydroxypalmitate + [Oxidized NADPH---hemoprotein reductase] + H2O (R09451, EC 1.14.14.80, 1.14.-.-). Catalysed by fatty acid omega-hydroxylase: 122080934, 122087345; long-chain fatty acid omega-monooxygenase: 122077509.
- CoA <=> Acyl-carrier protein. CoA + Apo-[acyl-carrier protein] <=> Adenosine 3',5'-bisphosphate + Acyl-carrier protein (R01625, EC 2.7.8.-). Catalysed by 4'-phosphopantetheinyl transferase: 122059032, 122064894, 122079114.
- Pantetheine 4'-phosphate <=> Dephospho-CoA. Dephospho-CoA + H2O <=> Pantetheine 4'-phosphate + AMP (R03036, EC 3.6.1.9). Catalysed by ectonucleotide pyrophosphatase/phosphodiesterase family member 1/3: 122072230, 122080040.
- Hexadecanoyl-[acp] <=> Hexadecenoyl-[acyl-carrier protein]. Hexadecanoyl-[acp] + 2 Reduced ferredoxin + Oxygen + 2 H+ <=> Hexadecenoyl-[acyl-carrier protein] + 2 Oxidized ferredoxin + 2 H2O (R08161, EC 1.14.19.2). Catalysed by acyl-[acyl-carrier protein] desaturase: 122067195, 122067532, 122075217, 122076150, 122076302, 122076956, 122076957, 122078774, 122078940, 122078997, 122079051, 122080033, 122080039, 122080058, 122091607, 122092898, 122093487.
- Hexadecenoyl-[acyl-carrier protein] <=> (9Z)-Hexadecenoic acid. Hexadecenoyl-[acyl-carrier protein] + H2O <=> Acyl-carrier protein + (9Z)-Hexadecenoic acid (R08162, EC 3.1.2.14). Catalysed by fatty acyl-ACP thioesterase A: 122063453, 122066294, 122088148, 122088704, 122091468.
- Acetyl-CoA <=> Malonyl-CoA. Malonyl-CoA <=> Acetyl-CoA + CO2 (R00233, EC 4.1.1.9). Catalysed by malonyl-CoA decarboxylase: 122094275.
- Malonyl-CoA <=> Very-long-chain 3-oxoacyl-CoA. Very-long-chain acyl-CoA + Malonyl-CoA <=> Very-long-chain 3-oxoacyl-CoA + CO2 + CoA (R10825, EC 2.3.1.199). Catalysed by 3-ketoacyl-CoA synthase: 122057160, 122057564, 122058613, 122061078, 122061441, 122066600, 122073316, 122076945, 122077023, 122078064, 122078386, 122079382, 122079897, 122082672, 122083466, 122085915, 122090144.
- Acetoacetyl-CoA <=> (S)-3-Hydroxybutanoyl-CoA. (S)-3-Hydroxybutanoyl-CoA + NADP+ <=> Acetoacetyl-CoA + NADPH + H+ (R01976, EC 1.1.1.157). Catalysed by 3-hydroxybutyryl-CoA dehydrogenase: 122093925.
- beta-Sitosterol <=> Stigmasterol. beta-Sitosterol + NADPH + H+ + Oxygen <=> Stigmasterol + NADP+ + 2 H2O (R07489, EC 1.14.19.41). Catalysed by sterol 22-desaturase: 122060078, 122092751.
- Episterol <=> 5,7,24(28)-Ergostatrienol. Episterol + 2 Ferrocytochrome b5 + Oxygen + 2 H+ <=> 5,7,24(28)-Ergostatrienol + 2 Ferricytochrome b5 + 2 H2O (R07505). Catalysed by Delta7-sterol 5-desaturase: 122078514, 122082807.
- 24-Methylenecholesterol <=> 24-epi-Campesterol. 24-Methylenecholesterol + NADPH + H+ <=> 24-epi-Campesterol + NADP+ (R11096, EC 1.3.1.-). Catalysed by Delta24-sterol reductase: 122079369.
- 24-epi-Campesterol <=> Brassicasterol. 24-epi-Campesterol + NADPH + H+ + Oxygen <=> Brassicasterol + NADP+ + 2 H2O (R11097, EC 1.14.19.41). Catalysed by sterol 22-desaturase: 122060078, 122092751.
- Carnosine <=> beta-Alanyl-N(pi)-methyl-L-histidine. S-Adenosyl-L-methionine + Carnosine <=> S-Adenosyl-L-homocysteine + beta-Alanyl-N(pi)-methyl-L-histidine (R02144, EC 2.1.1.22). Catalysed by carnosine N-methyltransferase: 122085452.
- Methylmalonate <=> (R)-Methylmalonyl-CoA. Methylmalonate + CoA + ATP <=> (R)-Methylmalonyl-CoA + AMP + Diphosphate (R03383, EC 6.2.1.-). Catalysed by malonyl-CoA/methylmalonyl-CoA synthetase: 122077282.
- Propanoyl-CoA <=> 2-Methylacetoacetyl-CoA. Propanoyl-CoA + Acetyl-CoA <=> CoA + 2-Methylacetoacetyl-CoA (R00927, EC 2.3.1.16). Catalysed by acetyl-CoA acyltransferase 1: 122059657, 122091845.
- Propanoyl-CoA <=> Enzyme N6-(S-propyldihydrolipoyl)lysine. Propanoyl-CoA + Enzyme N6-(dihydrolipoyl)lysine <=> CoA + Enzyme N6-(S-propyldihydrolipoyl)lysine (R10998, EC 2.3.1.168). Catalysed by 2-oxoisovalerate dehydrogenase E2 component (dihydrolipoyl transacylase): 122057869, 122091729.
- L-Glutamate <=> L-Glutamine. L-Glutamine + H2O <=> L-Glutamate + Ammonia (R00256, EC 6.3.5.5). Catalysed by carbamoyl-phosphate synthase large subunit: 122080971, 122086383; carbamoyl-phosphate synthase small subunit: 122058024, 122080950.
- 2-Oxoglutaramate <=> 2-Oxoglutarate. 2-Oxoglutaramate + H2O <=> 2-Oxoglutarate + Ammonia (R00269, EC 3.5.1.3). Catalysed by omega-amidase: 122086937.
- 2-Oxoglutarate <=> L-Glutamate. 2 L-Glutamate + NAD+ <=> L-Glutamine + 2-Oxoglutarate + NADH + H+ (R00093, EC 1.4.1.14). Catalysed by glutamate synthase (NADH): 122062882, 122081042.
- L-Glutamate <=> (S)-1-Pyrroline-5-carboxylate. (S)-1-Pyrroline-5-carboxylate + NAD+ + 2 H2O <=> L-Glutamate + NADH + H+ (R00707, EC 1.2.1.88). Catalysed by 1-pyrroline-5-carboxylate dehydrogenase: 122077551.
- 2-Oxoglutarate <=> L-Glutamate. L-Glutamate + NAD+ + H2O <=> 2-Oxoglutarate + Ammonia + NADH + H+ (R00243, EC 1.4.1.3). Catalysed by glutamate dehydrogenase (NAD(P)+): 122061184, 122073072, 122090485.
- Glyoxylate <=> Glycolate. Glycolate + NADP+ <=> Glyoxylate + NADPH + H+ (R00465, EC 1.1.1.79). Catalysed by glyoxylate/hydroxypyruvate reductase: 122085462, 122085986, 122086189, 122086796, 122086797, 122086968, 122087595, 122087596; glyoxylate/succinic semialdehyde reductase: 122083449, 122083688.
